Metabolic pathways - Thermoclostridium stercorarium subsp. stercorarium DSM 8532 (part 3 of 5)
KEGG pathway css01100
Organism: Thermoclostridium stercorarium subsp. stercorarium DSM 8532 (Prokaryotes > Bacteria > Clostridia > Thermoclostridium)
Derived from the reference map by orthology, which does not show that the pathway is active here.

## Shikimate pathway, phosphoenolpyruvate + erythrose-4P => chorismate (module M00022, partly present)
(1) Phosphoenolpyruvate + D-Erythrose 4-phosphate <=> 2-Dehydro-3-deoxy-D-arabino-heptonate 7-phosphate. Phosphoenolpyruvate + D-Erythrose 4-phosphate + H2O <=> 2-Dehydro-3-deoxy-D-arabino-heptonate 7-phosphate + Orthophosphate (R01826, EC 2.5.1.54). Catalysed by 3-deoxy-7-phosphoheptulonate synthase: aroF (Cst_c12910).
(2) 2-Dehydro-3-deoxy-D-arabino-heptonate 7-phosphate <=> 3-Dehydroquinate. 2-Dehydro-3-deoxy-D-arabino-heptonate 7-phosphate <=> 3-Dehydroquinate + Orthophosphate (R03083, EC 4.2.3.4). Catalysed by 3-dehydroquinate synthase: aroB (Cst_c12920).
(3) 3-Dehydroquinate <=> 3-Dehydroshikimate. 3-Dehydroquinate <=> 3-Dehydroshikimate + H2O (R03084, EC 4.2.1.10). Catalysed by 3-dehydroquinate dehydratase II: aroQ (Cst_c05280).
(4) 3-Dehydroshikimate <=> Shikimate. Reaction R02413. No gene is listed for this step.
(5) Shikimate <=> Shikimate 3-phosphate. ATP + Shikimate <=> ADP + Shikimate 3-phosphate (R02412, EC 2.7.1.71). Catalysed by shikimate kinase: aroK (Cst_c12970).
(6) Shikimate 3-phosphate <=> 5-O-(1-Carboxyvinyl)-3-phosphoshikimate. Phosphoenolpyruvate + Shikimate 3-phosphate <=> Orthophosphate + 5-O-(1-Carboxyvinyl)-3-phosphoshikimate (R03460, EC 2.5.1.19). Catalysed by 3-phosphoshikimate 1-carboxyvinyltransferase: aroA (Cst_c12930).
(7) 5-O-(1-Carboxyvinyl)-3-phosphoshikimate <=> Chorismate. 5-O-(1-Carboxyvinyl)-3-phosphoshikimate <=> Chorismate + Orthophosphate (R01714, EC 4.2.3.5). Catalysed by chorismate synthase: aroC (Cst_c12940).

## Thiamine biosynthesis, prokaryotes, AIR (+ DXP/tyrosine) => TMP/TPP (module M00127, partly present)
(1) Sulfur-carrier protein <=> Adenylyl-[sulfur-carrier protein]. Reaction R07459. No gene is listed for this step.
(2) Adenylyl-[sulfur-carrier protein] <=> Thiocarboxy-[sulfur-carrier protein]. [Enzyme]-S-sulfanylcysteine + Adenylyl-[sulfur-carrier protein] + Reduced acceptor <=> AMP + Thiocarboxy-[sulfur-carrier protein] + [Enzyme]-cysteine + Acceptor (R07461, EC 2.8.1.4). Catalysed by tRNA uracil 4-sulfurtransferase: thiI (Cst_c13390).
(3) New starting compound: L-Tyrosine <=> Iminoglycine. L-Tyrosine + S-Adenosyl-L-methionine + Reduced acceptor <=> Iminoglycine + 4-Cresol + 5'-Deoxyadenosine + L-Methionine + Acceptor (R10246, EC 4.1.99.19). Catalysed by 2-iminoacetate synthase: thiH (Cst_c06970).
(4) 1-Deoxy-D-xylulose 5-phosphate + Iminoglycine + Thiocarboxy-[sulfur-carrier protein] <=> 2-[(2R,5Z)-2-Carboxy-4-methylthiazol-5(2H)-ylidene]ethyl phosphate. Reaction R10247. No gene is listed for this step.
(5) 2-[(2R,5Z)-2-Carboxy-4-methylthiazol-5(2H)-ylidene]ethyl phosphate <=> 2-(2-Carboxy-4-methylthiazol-5-yl)ethyl phosphate. Reaction R09977. No gene is listed for this step.
(6) New starting compound: Aminoimidazole ribotide <=> 4-Amino-2-methyl-5-(phosphooxymethyl)pyrimidine. Aminoimidazole ribotide + S-Adenosyl-L-methionine <=> 4-Amino-2-methyl-5-(phosphooxymethyl)pyrimidine + 5'-Deoxyadenosine + L-Methionine + Formate + CO (R03472, EC 4.1.99.17). Catalysed by phosphomethylpyrimidine synthase: thiC (Cst_c23320).
(7) 4-Amino-2-methyl-5-(phosphooxymethyl)pyrimidine <=> 4-Amino-5-hydroxymethyl-2-methylpyrimidine diphosphate. Reaction R04509 (thiDE1, thiDE2), as in step 3 of module M00899.
(8) 4-Amino-5-hydroxymethyl-2-methylpyrimidine diphosphate + 2-(2-Carboxy-4-methylthiazol-5-yl)ethyl phosphate <=> Thiamin monophosphate. 4-Amino-5-hydroxymethyl-2-methylpyrimidine diphosphate + 2-(2-Carboxy-4-methylthiazol-5-yl)ethyl phosphate <=> Thiamin monophosphate + Diphosphate + CO2 (R10712, EC 2.5.1.3). Catalysed by thiamine-phosphate pyrophosphorylase: thiEC.
(9) Thiamin monophosphate <=> Thiamin diphosphate. Reaction R00617. No gene is listed for this step.

## Ornithine-ammonia cycle (module M00978, partly present)
(1) Ammonia <=> L-Glutamine. ATP + L-Glutamate + Ammonia <=> ADP + Orthophosphate + L-Glutamine (R00253, EC 6.3.1.2). Catalysed by glutamine synthetase: glnA1 (Cst_c17780), glnA2 (Cst_c17850), glnA3 (Cst_c19160), glnA4 (Cst_c22890).
(2) L-Glutamine <=> Carbamoyl phosphate. 2 ATP + L-Glutamine + HCO3- + H2O <=> 2 ADP + Orthophosphate + L-Glutamate + Carbamoyl phosphate (R00575, EC 6.3.5.5). Catalysed by carbamoyl-phosphate synthase large subunit: carB1 (Cst_c08260), carB2 (Cst_c23590); carbamoyl-phosphate synthase small subunit: carA (Cst_c08270).
(3) Carbamoyl phosphate <=> L-Citrulline. Reaction R01398 (argF), as in step 1 of module M00844.
(4) L-Citrulline <=> N-(L-Arginino)succinate. Reaction R01954 (argG), as in step 2 of module M00844.
(5) N-(L-Arginino)succinate <=> L-Arginine. Reaction R01086 (argH), as in step 3 of module M00844.
(6) L-Arginine <=> CO2 + Ammonia. Reaction R13308. No gene is listed for this step.

## Guanine ribonucleotide biosynthesis, IMP => GDP,GTP (module M00050, partly present)
(1) IMP <=> Xanthosine 5'-phosphate. IMP + NAD+ + H2O <=> Xanthosine 5'-phosphate + NADH + H+ (R01130, EC 1.1.1.205). Catalysed by IMP dehydrogenase: guaB (Cst_c11450).
(2) Xanthosine 5'-phosphate <=> GMP. ATP + Xanthosine 5'-phosphate + Ammonia <=> AMP + Diphosphate + GMP (R01230, EC 6.3.5.2). Catalysed by GMP synthase (glutamine-hydrolysing): guaA (Cst_c14460). Alternatively: ATP + Xanthosine 5'-phosphate + L-Glutamine + H2O <=> AMP + Diphosphate + GMP + L-Glutamate (R01231, EC 6.3.5.2). Catalysed by GMP synthase (glutamine-hydrolysing): guaA.
(3) GMP <=> GDP. ATP + GMP <=> ADP + GDP (R00332, EC 2.7.4.8). Catalysed by guanylate kinase: gmk (Cst_c20230).
(4) GDP <=> GTP. Reaction R00330. No gene is listed for this step.

## Galacturonate degradation, bacteria, galacturonate => pyruvate + glyceraldehyde-3P (module M00631, partly present)
(1) D-Galacturonate <=> D-Tagaturonate (R01983, EC 5.3.1.12). Catalysed by glucuronate isomerase: uxaC.
(2) D-Tagaturonate <=> D-Altronate. Reaction R02555. No gene is listed for this step.
(3) D-Altronate <=> 2-Dehydro-3-deoxy-D-gluconate. D-Altronate <=> 2-Dehydro-3-deoxy-D-gluconate + H2O (R01540, EC 4.2.1.7). Catalysed by altronate hydrolase: uxaA (Cst_c08500).
(4) 2-Dehydro-3-deoxy-D-gluconate <=> 2-Dehydro-3-deoxy-6-phospho-D-gluconate. Reaction R01541 (Cst_c08190, kdgK), as in step 4 of module M00061.
(5) 2-Dehydro-3-deoxy-6-phospho-D-gluconate <=> Pyruvate + D-Glyceraldehyde 3-phosphate. Reaction R05605 (kdgA), as in step 5 of module M00061.

## Pyrimidine deoxyribonucleotide biosynthesis, UDP => dTTP (module M00938, partly present)
(1) UDP <=> dUDP. dUDP + Thioredoxin disulfide + H2O <=> Thioredoxin + UDP (R02018, EC 1.17.4.1). Catalysed by ribonucleoside-diphosphate reductase alpha chain: nrdZ (Cst_c27370).
(2) dUDP <=> dUTP. Reaction R02331. No gene is listed for this step.
(3) dUTP <=> dUMP. dUTP + H2O <=> dUMP + Diphosphate (R02100, EC 3.6.1.23). Catalysed by dUTP diphosphatase: dut (Cst_c26840).
(4) dUMP <=> dTMP. dUMP + 5,10-Methylenetetrahydrofolate <=> Dihydrofolate + dTMP (R02101, EC 2.1.1.45). Catalysed by thymidylate synthase: thyA (Cst_c21140).
(5) dTMP <=> dTDP. ATP + dTMP <=> ADP + dTDP (R02094, EC 2.7.4.9). Catalysed by dTMP kinase: tmk (Cst_c12360).
(6) dTDP <=> dTTP. Reaction R02093. No gene is listed for this step.

## Tyrosine biosynthesis, chorismate => HPP => tyrosine (module M00025, partly present)
(1) Chorismate <=> Prephenate (R01715, EC 5.4.99.5). Catalysed by chorismate mutase / prephenate dehydratase: pheA (Cst_c12950).
(2) Prephenate <=> 3-(4-Hydroxyphenyl)pyruvate. Prephenate + NAD+ <=> 3-(4-Hydroxyphenyl)pyruvate + CO2 + NADH + H+ (R01728, EC 1.3.1.12). Catalysed by prephenate dehydrogenase: tyrA (Cst_c23200).
(3) 3-(4-Hydroxyphenyl)pyruvate <=> L-Tyrosine. L-Tyrosine + 2-Oxoglutarate <=> 3-(4-Hydroxyphenyl)pyruvate + L-Glutamate (R00734, EC 2.6.1.9). Catalysed by histidinol-phosphate aminotransferase: hisC1, hisC2.

## C10-C20 isoprenoid biosynthesis, bacteria (module M00364, partly present)
(1) Dimethylallyl diphosphate + Isopentenyl diphosphate <=> Geranyl diphosphate. Dimethylallyl diphosphate + Isopentenyl diphosphate <=> Diphosphate + Geranyl diphosphate (R01658, EC 2.5.1.1). Catalysed by geranylgeranyl diphosphate synthase, type II: Cst_c22490.
(2) Geranyl diphosphate + Isopentenyl diphosphate <=> trans,trans-Farnesyl diphosphate. Geranyl diphosphate + Isopentenyl diphosphate <=> Diphosphate + trans,trans-Farnesyl diphosphate (R02003, EC 2.5.1.10). Catalysed by geranylgeranyl diphosphate synthase, type II: Cst_c22490.
(3) trans,trans-Farnesyl diphosphate + Isopentenyl diphosphate <=> Geranylgeranyl diphosphate. trans,trans-Farnesyl diphosphate + Isopentenyl diphosphate <=> Diphosphate + Geranylgeranyl diphosphate (R02061, EC 2.5.1.29). Catalysed by geranylgeranyl diphosphate synthase, type II: Cst_c22490.

## Adenine ribonucleotide biosynthesis, IMP => ADP,ATP (module M00049, partly present)
(1) IMP <=> N6-(1,2-Dicarboxyethyl)-AMP. GTP + IMP + L-Aspartate <=> GDP + Orthophosphate + N6-(1,2-Dicarboxyethyl)-AMP (R01135, EC 6.3.4.4). Catalysed by adenylosuccinate synthase: purA (Cst_c17860).
(2) N6-(1,2-Dicarboxyethyl)-AMP <=> AMP. N6-(1,2-Dicarboxyethyl)-AMP <=> Fumarate + AMP (R01083, EC 4.3.2.2). Catalysed by adenylosuccinate lyase: purB.
(3) AMP <=> ADP. ATP + AMP <=> 2 ADP (R00127, EC 2.7.4.3). Catalysed by adenylate kinase: adk (Cst_c26240).
(4) ADP <=> ATP. Reaction R00331. No gene is listed for this step.

## Pyrimidine ribonucleotide biosynthesis, UMP => UDP/UTP,CDP/CTP (module M00052, partly present)
(1) UMP <=> UDP. ATP + UMP <=> ADP + UDP (R00158, EC 2.7.4.22). Catalysed by uridylate kinase: pyrH (Cst_c13690).
(2) UDP <=> UTP. Reaction R00156. No gene is listed for this step.
(3) UTP <=> CTP. ATP + UTP + Ammonia <=> ADP + Orthophosphate + CTP (R00571, EC 6.3.4.2). Catalysed by CTP synthase: pyrG (Cst_c17760). Alternatively: ATP + UTP + L-Glutamine + H2O <=> ADP + Orthophosphate + CTP + L-Glutamate (R00573, EC 6.3.4.2). Catalysed by CTP synthase: pyrG.
(4) CTP <=> CDP. Reaction R00570. No gene is listed for this step.

## Coenzyme A biosynthesis, pantothenate => CoA (module M00120, partly present)
(1) Pantothenate <=> D-4'-Phosphopantothenate. ATP + Pantothenate <=> ADP + D-4'-Phosphopantothenate (R03018, EC 2.7.1.33). Catalysed by type III pantothenate kinase: coaX (Cst_c26720); type II pantothenate kinase: Cst_c11600.
(2) D-4'-Phosphopantothenate <=> (R)-4'-Phosphopantothenoyl-L-cysteine. Reaction R04230 or R04231. No gene is listed for this step.
(3) (R)-4'-Phosphopantothenoyl-L-cysteine <=> Pantetheine 4'-phosphate. Reaction R03269. No gene is listed for this step.
(4) Pantetheine 4'-phosphate <=> Dephospho-CoA. ATP + Pantetheine 4'-phosphate <=> Diphosphate + Dephospho-CoA (R03035, EC 2.7.7.3). Catalysed by pantetheine-phosphate adenylyltransferase: coaD (Cst_c07850).
(5) Dephospho-CoA <=> CoA. ATP + Dephospho-CoA <=> ADP + CoA (R00130, EC 2.7.1.24). Catalysed by dephospho-CoA kinase: coaE (Cst_c09650).

## Biotin biosynthesis, pimeloyl-ACP/CoA => biotin (module M00123, partly present)
(1) Pimeloyl-[acyl-carrier protein] <=> 8-Amino-7-oxononanoate. Pimeloyl-[acyl-carrier protein] + L-Alanine <=> 8-Amino-7-oxononanoate + Acyl-carrier protein + CO2 (R10124, EC 2.3.1.47). Catalysed by 8-amino-7-oxononanoate synthase: Cst_c23550.
(2) New starting compound: Pimeloyl-CoA <=> 8-Amino-7-oxononanoate. Pimeloyl-CoA + L-Alanine <=> 8-Amino-7-oxononanoate + CoA + CO2 (R03210, EC 2.3.1.47). Catalysed by 8-amino-7-oxononanoate synthase: Cst_c23550.
(3) 8-Amino-7-oxononanoate <=> 7,8-Diaminononanoate. Reaction R03231. No gene is listed for this step.
(4) 7,8-Diaminononanoate <=> Dethiobiotin. Reaction R03182. No gene is listed for this step.
(5) Dethiobiotin <=> Biotin. Dethiobiotin + Sulfur donor + 2 S-Adenosyl-L-methionine + 2 e- + 2 H+ <=> Biotin + 2 L-Methionine + 2 5'-Deoxyadenosine (R01078, EC 2.8.1.6). Catalysed by biotin synthase: Cst_c06960.

## Fatty acid biosynthesis, initiation (module M00082, partly present)
(1) Acetyl-CoA <=> Malonyl-CoA. Reaction R00742. No gene is listed for this step.
(2) Malonyl-CoA <=> Malonyl-[acyl-carrier protein]. Malonyl-CoA + Acyl-carrier protein <=> CoA + Malonyl-[acyl-carrier protein] (R01626, EC 2.3.1.39). Catalysed by [acyl-carrier-protein] S-malonyltransferase: fabD3 (Cst_c11540).
(3) From the substrate of step 1: Acetyl-CoA <=> Acetyl-[acyl-carrier protein]. Reaction R01624. No gene is listed for this step.
(4) Acetyl-[acyl-carrier protein] + Malonyl-[acyl-carrier protein] <=> Acetoacetyl-[acp]. Reaction R04355 (fabF), as in step 1 of module M00083.
- Alternative to steps 3-4: Acetyl-CoA + Malonyl-[acyl-carrier protein] <=> Acetoacetyl-[acp]. Acetyl-CoA + Malonyl-[acyl-carrier protein] <=> Acetoacetyl-[acp] + CoA + CO2 (R10707, EC 2.3.1.180). Catalysed by 3-oxoacyl-[acyl-carrier-protein] synthase III: fabH (Cst_c11530).

## GDP-D-Rha4N biosynthesis, Fru-6P => GDP-D-Rha4N (module M01006, partly present)
(1) D-Fructose 6-phosphate <=> D-Mannose 6-phosphate. D-Mannose 6-phosphate <=> D-Fructose 6-phosphate (R00772, EC 5.3.1.8). Catalysed by mannose-6-phosphate isomerase: manA2 (Cst_c12050).
(2) D-Mannose 6-phosphate <=> D-Mannose 1-phosphate. Reaction R01818. No gene is listed for this step.
(3) D-Mannose 1-phosphate <=> GDP-mannose. GTP + D-Mannose 1-phosphate <=> Diphosphate + GDP-mannose (R00885, EC 2.7.7.13). Catalysed by mannose-1-phosphate guanylyltransferase: mpg (Cst_c00690); mannose-1-phosphate guanylyltransferase: xanB (Cst_c15760).
(4) GDP-mannose <=> GDP-4-dehydro-6-deoxy-D-mannose. Reaction R00888 (gmd), as in step 1 of module M01016.
(5) GDP-4-dehydro-6-deoxy-D-mannose <=> GDP-4-amino-4,6-dideoxy-alpha-D-mannose. Reaction R10460. No gene is listed for this step.

## Serine biosynthesis, glycerate-3P => serine (module M00020, partly present)
(1) 3-Phospho-D-glycerate <=> 3-Phosphonooxypyruvate. 3-Phospho-D-glycerate + NAD+ <=> 3-Phosphonooxypyruvate + NADH + H+ (R01513, EC 1.1.1.95). Catalysed by D-3-phosphoglycerate dehydrogenase / 2-oxoglutarate reductase: serA (Cst_c11480).
(2) 3-Phosphonooxypyruvate <=> O-Phospho-L-serine. O-Phospho-L-serine + 2-Oxoglutarate <=> 3-Phosphonooxypyruvate + L-Glutamate (R04173, EC 2.6.1.52). Catalysed by phosphoserine aminotransferase: serC (Cst_c05090).
(3) O-Phospho-L-serine <=> L-Serine. Reaction R00582. No gene is listed for this step.

## Methionine degradation (module M00035, partly present)
(1) L-Methionine <=> S-Adenosyl-L-methionine. Orthophosphate + Diphosphate + S-Adenosyl-L-methionine <=> ATP + L-Methionine + H2O (R00177, EC 2.5.1.6). Catalysed by S-adenosylmethionine synthetase: metK1 (Cst_c23370), metK2 (Cst_c25930).
(2) S-Adenosyl-L-methionine <=> S-Adenosyl-L-homocysteine. Reaction R04858. No gene is listed for this step.
(3) S-Adenosyl-L-homocysteine <=> L-Homocysteine. S-Adenosyl-L-homocysteine + H2O <=> Adenosine + L-Homocysteine (R00192, EC 3.13.2.1). Catalysed by adenosylhomocysteinase: ahcY (Cst_c21990).
(4) L-Serine + L-Homocysteine <=> L-Cystathionine. Reaction R01290. No gene is listed for this step.

## Glycogen degradation, glycogen => glucose-6P (module M00855, partly present)
(1) Starch <=> D-Glucose 1-phosphate. Starch + Orthophosphate <=> Amylose + D-Glucose 1-phosphate (R02111, EC 2.4.1.1). Catalysed by glycogen phosphorylase: glgP (Cst_c09280), Cst_c09790; pullulanase: pulA (Cst_c18540).
(2) D-Glucose 1-phosphate <=> D-Glucose 6-phosphate (R08639, EC 5.4.2.2). Catalysed by phosphoglucomutase: pgcA (Cst_c14620).

## UDP-GalNAcA biosynthesis, UDP-GlcNAc => UDP-GalNAcA (module M01036, partly present)
(1) UDP-N-acetyl-alpha-D-glucosamine <=> UDP-N-acetyl-2-amino-2-deoxy-D-glucuronate. UDP-N-acetyl-alpha-D-glucosamine + 2 NAD+ + H2O <=> UDP-N-acetyl-2-amino-2-deoxy-D-glucuronate + 2 NADH + 2 H+ (R00421, EC 1.1.1.136). Catalysed by UDP-N-acetyl-D-glucosamine/UDP-N-acetyl-D-galactosamine dehydrogenase: capL (Cst_c01660).
(2) UDP-N-acetyl-2-amino-2-deoxy-D-glucuronate <=> UDP-N-acetyl-D-galactosaminuronic acid. Reaction R08706. No gene is listed for this step.
(3) From the substrate of step 1: UDP-N-acetyl-alpha-D-glucosamine <=> UDP-N-acetyl-D-galactosamine. Reaction R00418. No gene is listed for this step.
(4) UDP-N-acetyl-D-galactosamine <=> UDP-N-acetyl-D-galactosaminuronic acid. UDP-N-acetyl-D-galactosamine + 2 NAD+ + H2O <=> UDP-N-acetyl-D-galactosaminuronic acid + 2 NADH + 2 H+ (R06894, EC 1.1.1.-). Catalysed by UDP-N-acetyl-D-glucosamine/UDP-N-acetyl-D-galactosamine dehydrogenase: capL.

## Further reactions
- Acetaldehyde <=> Acetyl-CoA. Acetaldehyde + CoA + NAD+ <=> Acetyl-CoA + NADH + H+ (R00228, EC 1.2.1.10). Catalysed by acetaldehyde dehydrogenase / alcohol dehydrogenase: adhE (Cst_c18840).
- Pyruvate <=> Phosphoenolpyruvate. ATP + Pyruvate + Orthophosphate <=> AMP + Phosphoenolpyruvate + Diphosphate (R00206, EC 2.7.9.1). Catalysed by pyruvate, orthophosphate dikinase: ppdK (Cst_c20210).
- 2-Oxoglutarate <=> L-Glutamate. L-Glutamate + NADP+ + H2O <=> 2-Oxoglutarate + Ammonia + NADPH + H+ (R00248, EC 1.4.1.13). Catalysed by glutamate synthase (NADPH) small chain: Cst_c05270.
- D-Erythrose 4-phosphate + Glycerone phosphate <=> Sedoheptulose 1,7-bisphosphate. Sedoheptulose 1,7-bisphosphate <=> Glycerone phosphate + D-Erythrose 4-phosphate (R01829, EC 4.1.2.13). Catalysed by fructose-bisphosphate aldolase, class II: fba.
- 5'-Methylthioadenosine <=> S-Methyl-5-thio-D-ribose 1-phosphate. 5'-Methylthioadenosine + Orthophosphate <=> Adenine + S-Methyl-5-thio-D-ribose 1-phosphate (R01402, EC 2.4.2.28). Catalysed by purine-nucleoside/S-methyl-5'-thioadenosine phosphorylase / adenosine deaminase: ylmD (Cst_c20900).
- S-Methyl-5-thio-D-ribose 1-phosphate <=> S-Methyl-5-thio-D-ribulose 1-phosphate (R04420, EC 5.3.1.23). Catalysed by methylthioribose-1-phosphate isomerase: mtnA (Cst_c17280).
- Hydroxypyruvate <=> D-Glycerate. D-Glycerate + NAD+ <=> Hydroxypyruvate + NADH + H+ (R01388, EC 1.1.1.29). Catalysed by glycerate dehydrogenase: hprA (Cst_c03250).
- D-Glycerate <=> 2-Phospho-D-glycerate. D-Glycerate + ATP <=> 2-Phospho-D-glycerate + ADP (R08572, EC 2.7.1.165). Catalysed by glycerate 2-kinase: glxK (Cst_c02860).
- L-Glutamate <=> L-Glutamyl-tRNA(Glu). tRNA(Glu) + L-Glutamate + ATP <=> L-Glutamyl-tRNA(Glu) + Diphosphate + AMP (R05578, EC 6.1.1.17). Catalysed by glutamyl-tRNA synthetase: gltX (Cst_c21680).
- 2-Phosphoglycolate <=> Glycolate. 2-Phosphoglycolate + H2O <=> Glycolate + Orthophosphate (R01334, EC 3.1.3.18). Catalysed by phosphoglycolate phosphatase: Cst_c19060, Cst_c20960.
- Uridine <=> alpha-D-Ribose 1-phosphate. Uridine + Orthophosphate <=> Uracil + alpha-D-Ribose 1-phosphate (R01876, EC 2.4.2.2). Catalysed by pyrimidine-nucleoside phosphorylase: pdp (Cst_c23670).
- Guanosine <=> alpha-D-Ribose 1-phosphate. Guanosine + Orthophosphate <=> Guanine + alpha-D-Ribose 1-phosphate (R02147, EC 2.4.2.1). Catalysed by purine-nucleoside phosphorylase: punA (Cst_c22020); purine-nucleoside/S-methyl-5'-thioadenosine phosphorylase / adenosine deaminase: ylmD.
- D-Ribulose 1-phosphate <=> Glycerone phosphate. D-Ribulose 1-phosphate <=> Glycerone phosphate + Glycolaldehyde (R12696, EC 4.1.2.17). Catalysed by L-fuculose-phosphate aldolase: fucA (Cst_c23070).
- Riboflavin <=> FMN. ATP + Riboflavin <=> ADP + FMN (R00549, EC 2.7.1.26). Catalysed by riboflavin kinase / FMN adenylyltransferase: ribF (Cst_c10930).
- FMN <=> FAD. ATP + FMN <=> Diphosphate + FAD (R00161, EC 2.7.7.2). Catalysed by riboflavin kinase / FMN adenylyltransferase: ribF.
- 1,4-Dihydroxy-2-naphthoate + all-trans-Polyprenyl diphosphate <=> Demethylmenaquinol. all-trans-Polyprenyl diphosphate + 1,4-Dihydroxy-2-naphthoate <=> Demethylmenaquinol + Diphosphate + CO2 (R10757, EC 2.5.1.74). Catalysed by 1,4-dihydroxy-2-naphthoate polyprenyltransferase: Cst_c02470.
- beta-D-Glucuronoside <=> D-Glucuronate. H2O + beta-D-Glucuronoside <=> D-Glucuronate + Alcohol (R01478, EC 3.2.1.31). Catalysed by beta-glucuronidase: uidA (Cst_c13910).
- D-Glucuronate <=> L-Gulonate. L-Gulonate + NADP+ <=> D-Glucuronate + NADPH + H+ (R01481, EC 1.1.1.2). Catalysed by alcohol dehydrogenase (NADP+): dkgA (Cst_c01000).
- D-Xylulose <=> D-Xylulose 5-phosphate. ATP + D-Xylulose <=> ADP + D-Xylulose 5-phosphate (R01639, EC 2.7.1.17). Catalysed by xylulokinase: xylB1 (Cst_c09110).
- N-Succinyl-2-L-amino-6-oxoheptanedioate <=> N-Succinyl-LL-2,6-diaminoheptanedioate. N-Succinyl-LL-2,6-diaminoheptanedioate + 2-Oxoglutarate <=> N-Succinyl-2-L-amino-6-oxoheptanedioate + L-Glutamate (R04475, EC 2.6.1.17). Catalysed by acetylornithine/N-succinyldiaminopimelate aminotransferase: argD.
- Cob(II)yrinate a,c diamide <=> Adenosyl cobyrinate a,c diamide. 2 ATP + 2 Cob(II)yrinate a,c diamide + [Reduced NADPH---hemoprotein reductase] <=> 2 Triphosphate + 2 Adenosyl cobyrinate a,c diamide + [Oxidized NADPH---hemoprotein reductase] (R12184, EC 2.5.1.17). Catalysed by cob(I)alamin adenosyltransferase: btuR (Cst_c14830).
- (GlcA)2 (GlcNAc)1 (S)1 <=> (GlcA)1 (GlcNAc)1 (S)1. G13040 + H2O <=> G09660 + D-Glucuronate (R07818, EC 3.2.1.31). Catalysed by beta-glucuronidase: uidA.
- Phenylacetic acid <=> Phenylacetyl-CoA. ATP + Phenylacetic acid + CoA <=> AMP + Diphosphate + Phenylacetyl-CoA (R02539, EC 6.2.1.30). Catalysed by phenylacetate-CoA ligase: paaK (Cst_c07960).
- L-Formylkynurenine <=> L-Kynurenine. L-Formylkynurenine + H2O <=> Formate + L-Kynurenine (R01959, EC 3.5.1.9). Catalysed by arylformamidase: kynB (Cst_c09260), Cst_c12330.
- Oxaloacetate + Propanoyl-CoA <=> 2-Methylcitrate. 2-Methylcitrate + CoA <=> Propanoyl-CoA + Oxaloacetate + H2O (R00931, EC 2.3.3.5). Catalysed by 2-methylcitrate synthase: prpC, gltA.
- ADP <=> dADP. dADP + Thioredoxin disulfide + H2O <=> Thioredoxin + ADP (R02017, EC 1.17.4.1). Catalysed by ribonucleoside-diphosphate reductase alpha chain: nrdZ.
- GDP <=> dGDP. dGDP + Thioredoxin disulfide + H2O <=> GDP + Thioredoxin (R02019, EC 1.17.4.1). Catalysed by ribonucleoside-diphosphate reductase alpha chain: nrdZ.
- CDP <=> dCDP. dCDP + Thioredoxin disulfide + H2O <=> Thioredoxin + CDP (R02024, EC 1.17.4.1). Catalysed by ribonucleoside-diphosphate reductase alpha chain: nrdZ.
- L-Leucine <=> 4-Methyl-2-oxopentanoate. L-Leucine + 2-Oxoglutarate <=> 4-Methyl-2-oxopentanoate + L-Glutamate (R01090, EC 2.6.1.42). Catalysed by branched-chain amino acid aminotransferase: ilvK.
- 4-Methyl-2-oxopentanoate + Thiamin diphosphate <=> 3-Methyl-1-hydroxybutyl-ThPP + CO2 (R07601, EC 1.2.4.4). Catalysed by 2-oxoisovalerate dehydrogenase E1 component: acoB1 (Cst_c08650).
- 3-Methyl-1-hydroxybutyl-ThPP + Enzyme N6-(lipoyl)lysine <=> [Dihydrolipoyllysine-residue (2-methylpropanoyl)transferase] S-(3-methylbutanoyl)dihydrolipoyllysine + Thiamin diphosphate (R07602, EC 1.2.4.4). Catalysed by 2-oxoisovalerate dehydrogenase E1 component: acoB1.
- Anthraniloyl-CoA <=> 2-Methylquinolin-4-ol. Anthraniloyl-CoA + 2 Malonyl-CoA <=> 2-Methylquinolin-4-ol + 3 CO2 + 3 CoA (R12049, EC 2.3.1.-). Catalysed by acyl carrier protein: acpP (Cst_c11560).
- Indoleglycerol phosphate <=> Indole. Indoleglycerol phosphate <=> Indole + D-Glyceraldehyde 3-phosphate (R02340, EC 4.2.1.20). Catalysed by tryptophan synthase alpha chain: trpA; tryptophan synthase beta chain: trpB; tryptophan synthase beta chain: trpB2.
- Nitrogen <=> Ammonia. 16 ATP + Nitrogen + 8 Reduced ferredoxin + 8 H+ + 16 H2O <=> 16 Orthophosphate + 16 ADP + 8 Oxidized ferredoxin + 2 Ammonia + Hydrogen (R05185, EC 1.18.6.1). Catalysed by nitrogenase molybdenum-iron protein alpha chain: nifE (Cst_c19800); nitrogenase iron protein NifH: nifH2 (Cst_c19880); nitrogenase molybdenum-iron protein beta chain: nifK (Cst_c19810).
- L-2-Amino-6-oxoheptanedioate <=> meso-2,6-Diaminoheptanedioate. meso-2,6-Diaminoheptanedioate + NADP+ + H2O <=> L-2-Amino-6-oxoheptanedioate + Ammonia + NADPH + H+ (R02755, EC 1.4.1.16). Catalysed by diaminopimelate dehydrogenase: ddh2 (Cst_c19600).
- CO2 <=> CO. CO + H2O + 2 Oxidized ferredoxin <=> CO2 + 2 Reduced ferredoxin + 2 H+ (R07157, EC 1.2.7.4). Catalysed by anaerobic carbon-monoxide dehydrogenase catalytic subunit: cooS1 (Cst_c19650).
- 2-Oxo-3-hydroxy-4-phosphobutanoate <=> O-Phospho-4-hydroxy-L-threonine. O-Phospho-4-hydroxy-L-threonine + 2-Oxoglutarate <=> 2-Oxo-3-hydroxy-4-phosphobutanoate + L-Glutamate (R05085, EC 2.6.1.52). Catalysed by phosphoserine aminotransferase: serC.
- Adenosine <=> Inosine. Adenosine + H2O <=> Inosine + Ammonia (R01560, EC 3.5.4.4). Catalysed by purine-nucleoside/S-methyl-5'-thioadenosine phosphorylase / adenosine deaminase: ylmD.
- Inosine <=> Hypoxanthine. Inosine + Orthophosphate <=> Hypoxanthine + alpha-D-Ribose 1-phosphate (R01863, EC 2.4.2.1). Catalysed by purine-nucleoside phosphorylase: punA; purine-nucleoside/S-methyl-5'-thioadenosine phosphorylase / adenosine deaminase: ylmD.
- Thiamin monophosphate <=> Thiamine. Thiamin monophosphate + H2O <=> Thiamine + Orthophosphate (R02135, EC 3.1.3.1, 3.1.3.100). Catalysed by alkaline phosphatase: phoA; ribosome biogenesis GTPase / thiamine phosphate phosphatase: rsgA (Cst_c20620).
- Thiamine <=> Thiamin diphosphate. ATP + Thiamine <=> AMP + Thiamin diphosphate (R00619, EC 2.7.6.2). Catalysed by thiamine pyrophosphokinase: thiN (Cst_c20600).
- 2-trans,6-trans-Farnesal <=> Farnesoic acid. 2-trans,6-trans-Farnesal + NAD+ + H2O <=> Farnesoic acid + NADH + H+ (R08146, EC 1.2.1.3). Catalysed by aldehyde dehydrogenase (NAD+): alkH (Cst_c21730).
- Carbamoyl phosphate <=> N-Carbamoyl-L-aspartate. Carbamoyl phosphate + L-Aspartate <=> Orthophosphate + N-Carbamoyl-L-aspartate (R01397, EC 2.1.3.2). Catalysed by aspartate carbamoyltransferase catalytic subunit: pyrB (Cst_c21000).
- N-Carbamoyl-L-aspartate <=> (S)-Dihydroorotate. (S)-Dihydroorotate + H2O <=> N-Carbamoyl-L-aspartate (R01993, EC 3.5.2.3). Catalysed by dihydroorotase: pyrC (Cst_c20990).
- (S)-Dihydroorotate <=> Orotate. (S)-Dihydroorotate + NAD+ <=> Orotate + H+ + NADH (R01869, EC 1.3.1.14). Catalysed by dihydroorotate dehydrogenase electron transfer subunit: pyrK (Cst_c06410); dihydroorotate dehydrogenase (NAD+) catalytic subunit: pyrD (Cst_c06420).
- Orotidine 5'-phosphate <=> UMP. Orotidine 5'-phosphate <=> UMP + CO2 (R00965, EC 4.1.1.23). Catalysed by orotidine-5'-phosphate decarboxylase: pyrF (Cst_c20980).
- O-Phospho-L-homoserine <=> L-Threonine. O-Phospho-L-homoserine + H2O <=> L-Threonine + Orthophosphate (R01466, EC 4.2.3.1). Catalysed by threonine synthase: thrC (Cst_c14170).
- L-Ribulose 5-phosphate <=> D-Xylulose 5-phosphate (R05850, EC 5.1.3.4). Catalysed by L-ribulose-5-phosphate 4-epimerase: araD (Cst_c16160).
- 3-Aminopropanal <=> beta-Alanine. 3-Aminopropanal + NAD+ + H2O <=> beta-Alanine + NADH + H+ (R00904, EC 1.2.1.3). Catalysed by aldehyde dehydrogenase (NAD+): alkH.
- Decaprenol phosphate + UDP-N-acetyl-D-glucosamine <=> GlcNAc-pyrophosphoryldecaprenol. UDP-N-acetyl-D-glucosamine + Decaprenol phosphate <=> UMP + GlcNAc-pyrophosphoryldecaprenol (R12075, EC 2.7.8.35). Catalysed by UDP-GlcNAc:undecaprenyl-phosphate/decaprenyl-phosphate GlcNAc-1-phosphate transferase: tagO (Cst_c25610).
- N4-Acetylaminobutanal <=> 4-Acetamidobutanoate. N4-Acetylaminobutanal + NAD+ + H2O <=> 4-Acetamidobutanoate + NADH + H+ (R05050, EC 1.2.1.3). Catalysed by aldehyde dehydrogenase (NAD+): alkH.
- Sulfate <=> Adenylyl sulfate. ATP + Sulfate <=> Diphosphate + Adenylyl sulfate (R00529, EC 2.7.7.4). Catalysed by bifunctional enzyme CysN/CysC: nodQ (Cst_c01830); sulfate adenylyltransferase subunit 2: cysD (Cst_c01820).
- Adenylyl sulfate <=> 3'-Phosphoadenylyl sulfate. ATP + Adenylyl sulfate <=> ADP + 3'-Phosphoadenylyl sulfate (R00509, EC 2.7.1.25). Catalysed by adenylylsulfate kinase: cysC (Cst_c02530); bifunctional enzyme CysN/CysC: nodQ.
- 1-Acyl-sn-glycerol 3-phosphate <=> Phosphatidate. Phosphatidate + CoA <=> 1-Acyl-sn-glycerol 3-phosphate + Acyl-CoA (R02241, EC 2.3.1.51). Catalysed by 1-acyl-sn-glycerol-3-phosphate acyltransferase: plsC (Cst_c15100).
- 2,5-Dioxopentanoate <=> 2-Oxoglutarate. 2,5-Dioxopentanoate + NADP+ + H2O <=> 2-Oxoglutarate + NADPH + H+ (R00264, EC 1.2.1.3). Catalysed by aldehyde dehydrogenase (NAD+): alkH.
- (S)-1-Pyrroline-5-carboxylate <=> L-Proline. L-Proline + NAD+ <=> (S)-1-Pyrroline-5-carboxylate + NADH + H+ (R01248, EC 1.5.1.2). Catalysed by pyrroline-5-carboxylate reductase: proC.
- Prephenate <=> Phenylpyruvate. Prephenate <=> Phenylpyruvate + H2O + CO2 (R01373, EC 4.2.1.51). Catalysed by chorismate mutase / prephenate dehydratase: pheA.
- Phenylpyruvate <=> L-Phenylalanine. L-Phenylalanine + 2-Oxoglutarate <=> Phenylpyruvate + L-Glutamate (R00694, EC 2.6.1.9). Catalysed by histidinol-phosphate aminotransferase: hisC1, hisC2.
- alpha-D-Glucose 6-phosphate <=> D-Glucose 1-phosphate. D-Glucose 1-phosphate <=> alpha-D-Glucose 6-phosphate (R00959, EC 5.4.2.2). Catalysed by phosphoglucomutase: pgcA.
- Pectin <=> Pectate. Pectin + n H2O <=> n Methanol + Pectate (R02362, EC 3.1.1.11). Catalysed by pectinesterase: pemA (Cst_c26500).
- Digalacturonate <=> D-Galacturonate. Digalacturonate + H2O <=> 2 D-Galacturonate (R07413, EC 3.2.1.67). Catalysed by galacturan 1,4-alpha-galacturonidase: lplD (Cst_c08480).
- Phosphatidate <=> CDP-diacylglycerol. CTP + Phosphatidate <=> Diphosphate + CDP-diacylglycerol (R01799, EC 2.7.7.41). Catalysed by phosphatidate cytidylyltransferase: cdsA1 (Cst_c00810), cdsA2 (Cst_c14310).
- L-Arogenate <=> L-Phenylalanine. L-Arogenate <=> L-Phenylalanine + H2O + CO2 (R00691, EC 4.2.1.51). Catalysed by chorismate mutase / prephenate dehydratase: pheA.
- UDP-glucuronate <=> UDP-D-xylose. UDP-glucuronate <=> UDP-D-xylose + CO2 (R01384, EC 4.1.1.35). Catalysed by UDP-glucuronate decarboxylase: Cst_c01560, Cst_c15720.
- UDP-N-acetyl-alpha-D-glucosamine <=> UDP-N-acetyl-D-mannosamine (R00420, EC 5.1.3.14). Catalysed by UDP-N-acetylglucosamine 2-epimerase (non-hydrolysing): wecB (Cst_c25600).
- Hexadecanoic acid <=> Palmitoyl-CoA. ATP + Hexadecanoic acid + CoA <=> AMP + Palmitoyl-CoA + Diphosphate (R01280, EC 6.2.1.3). Catalysed by long-chain-fatty-acid---CoA ligase: fadD1 (Cst_c06290), fadD2 (Cst_c10700), lcfB (Cst_c16740).
- D-Ribose 5-phosphate <=> 5-Phospho-alpha-D-ribose 1-diphosphate. ATP + D-Ribose 5-phosphate <=> AMP + 5-Phospho-alpha-D-ribose 1-diphosphate (R01049, EC 2.7.6.1). Catalysed by ribose-phosphate pyrophosphokinase: prs (Cst_c14020), prsA (Cst_c25000).
- 2-Oxoadipate <=> Glutaryl-CoA. 2-Oxoadipate + CoA + NAD+ <=> Glutaryl-CoA + CO2 + NADH + H+ (R01933, EC 1.2.1.-). Catalysed by dihydrolipoyl dehydrogenase: lpdA.
